Riboflavin, FMN and FAD metabolism in an organism or community that the file does not name
Subsystem of iWV1213 (ModelSEED/ModelSEEDDatabase), a genome-scale metabolic model of an organism or community that the file does not name. It holds 11 reactions and 10 genes.

reaction | equation | compartment | EC | gene rule | PMID
r1104 | GTP => diphosphate + formate + 2,5-diamino-6-hydroxy-4-(5'-phosphoribosylamino)-pyrimidine | cytoplasm | 3.5.4.25 | MC139088 | -
r1105 | 2,5-diamino-6-hydroxy-4-(5'-phosphoribosylamino)-pyrimidine => NH3 + 5-amino-6-(5-phosphoribosylamino)uracil | cytoplasm | 3.5.4.26 | - | -
r1107 | NADPH + 5-amino-6-(5-phosphoribosylamino)uracil => NADP(+) + 5-amino-6-(5'-phosphoribitylamino)uracil | cytoplasm | 1.1.1.193 | MC180688 | -
r1108 | H2O + 5-amino-6-(5'-phosphoribitylamino)uracil => phosphate + 5-amino-6-ribityluracil | cytoplasm | 3.1.3.- | - | -
r1110 | 5-amino-6-ribityluracil + 2-hydroxy-3-oxobutyl phosphate => phosphate + 2 H2O + 6,7-dimethyl-8-(1-D-ribityl)lumazine | cytoplasm | 2.5.1.78 | MC149190 | -
r1111 | 6,7-dimethyl-8-(1-D-ribityl)lumazine => 5-amino-6-ribityluracil + riboflavin | cytoplasm | 2.5.1.9 | MC156590 | -
r1112 | ATP + riboflavin => ADP + FMN | cytoplasm | 2.7.1.26 | MC185055 or MC155798 or MC179951 | -
r1113 | ATP + FMN => diphosphate + FAD | cytoplasm | 2.7.7.2 | MC138684 | -
r1114 | FMN => phosphate + riboflavin | cytoplasm | 3.1.3.2 | MC156464 | -
r1106 | 2,5-diamino-6-hydroxy-4-(5'-phosphoribosylamino)-pyrimidine [extracellular] => NH3 [cytoplasm] + 5-amino-6-(5-phosphoribosylamino)uracil [extracellular] | several | 3.5.4.26 | - | -
r1109 | D-ribulose 5-phosphate => formate + 2-hydroxy-3-oxobutyl phosphate | cytoplasm | 4.1.99.12 | MC156697 | -